Leptolyngbya_sp.O-77 (paromita98/RECONSTRUCTION-OF-GENOME-SCALE-METABOLIC-MODEL): poly(glycerol phosphate) wall teichoic acid biosynthesis
Organism: an organism or community that the file does not name
7 reactions and 22 genes.

1. ATP phosphohydrolase (protein-secreting) (rxn00062_c0), EC 7.1.2.2, 3.6.3.14
   H2O + ATP -> Phosphate + H+ + ADP  (cytosol)
   Genes: (NZ_AP017367_1_5063476_5064858 and NZ_AP017367_1_907100_905592) or NZ_AP017367_1_1073105_1074094 or NZ_AP017367_1_1174299_1172830 or NZ_AP017367_1_1178841_1177345 or NZ_AP017367_1_1433196_1434686 or NZ_AP017367_1_1981492_1980431 or NZ_AP017367_1_2664448_2663288 or NZ_AP017367_1_2680396_2678909 or NZ_AP017367_1_3693095_3691974 or NZ_AP017367_1_3827030_3827737 or NZ_AP017367_1_3910563_3909442 or NZ_AP017367_1_3961267_3962331 or NZ_AP017367_1_4199965_4201479 or NZ_AP017367_1_4258510_4260165 or NZ_AP017367_1_4312678_4314432 or NZ_AP017367_1_4702316_4701537 or NZ_AP017367_1_4787040_4785319 or NZ_AP017367_1_570918_569443 or NZ_AP017367_1_734345_735595 or NZ_AP017367_1_80638_82239

2. UDP-N-acetyl-D-glucosamine 2-epimerase (rxn00292_c0), EC 5.1.3.14
   H2O + UDP-N-acetylglucosamine -> UDP + N-Acetyl-D-mannosamine  (cytosol)
   Genes: NZ_AP017367_1_1305544_1306629

3. UDP-N-acetyl-D-glucosamine 2-epimerase (rxn00297_c0), EC 5.1.3.14
   UDP-N-acetylglucosamine <-> UDP-N-acetyl-D-mannosamine  (cytosol)
   Genes: NZ_AP017367_1_1305544_1306629

4. N-acetyl-D-mannosamine N-acetylmannosaminohydrolase (rxn01953_c0), EC 5.1.3.14
   H2O + UDP-N-acetyl-D-mannosamine -> UDP + N-Acetyl-D-mannosamine  (cytosol)
   Genes: NZ_AP017367_1_1305544_1306629

5. Teichoic acid (unsubstituted) export (rxn10194_c0), EC 7.5.2.4, 3.6.3.40
   Prenol-45n teichoic acid + Peptidoglycan polymer (n-1 subunits) <-> H+ + Undecaprenylphosphate + glycerol teichoic acid (n=45), linked, unsubstituted  (cytosol)
   Genes: NZ_AP017367_1_3827030_3827737

6. Teichoic acid (glucose substituted) export (rxn10195_c0), EC 7.5.2.4, 3.6.3.40
   Peptidoglycan polymer (n-1 subunits) + Prenol-45n teichoic acid-glucose substituted <-> H+ + Undecaprenylphosphate + glycerol teichoic acid (n=45), linked, glucose substituted  (cytosol)
   Genes: NZ_AP017367_1_3827030_3827737

7. Teichoic acid (D-alanine substituted) export (rxn10196_c0), EC 7.5.2.4, 3.6.3.40
   Peptidoglycan polymer (n-1 subunits) + Prenol-45n teichoic acid-alanine substituted <-> H+ + Undecaprenylphosphate + glycerol teichoic acid (n=45), linked, D-ala substituted  (cytosol)
   Genes: NZ_AP017367_1_3827030_3827737